One subsystem of SRR9274903.asm1 (Gibbons-Lab/2021_microbiome_course_data), a genome-scale metabolic model of an organism or community that the file does not name: 4 reactions and 5 genes.
The model file names no subsystems; reactions are grouped by the subsystem or pathway that their identifiers have in BiGG, VMH, KEGG or MetaCyc, so a group may be only a fragment of its pathway.

- ATP + H+ + Selenate → Adenylylselenate + Diphosphate in the cytosol. Selenate adenylyltransferase (EC 2.7.7.4), encoded by k141_331_191 or (k141_331_192 and k141_331_193).
- Adenylylselenate + ATP → 3'-Phosphoadenylylselenate + ADP + H+ in the cytosol. Adenylyl-selenate kinase (EC 2.7.1.25), encoded by k141_331_191 or (k141_331_192 and k141_331_193).
- O-Acetyl-L-serine + Selenide → Acetate + Selenocysteine in the cytosol. O3-Acetyl-L-serine acetate-lyase (adding hydrogen sulfide), cytosol (EC 2.5.1.47), encoded by k141_256_129.
- NADPH + Selenocysteine → L-Alanine + NADP+ + Selenide in the cytosol. Selenocysteine lyase (nadph), encoded by k141_243_76.

Genes: k141_256_129, k141_331_191, k141_331_192, k141_331_193, k141_243_76

Subsystem: Selenoamino acid metabolism